Pathway: Aminoacyl-tRNA biosynthesis - Streptococcus pyogenes HSC5 (serotype M14)
KEGG pathway spyh00970
Organism: Streptococcus pyogenes HSC5 (serotype M14) (Prokaryotes > Bacteria > Bacilli > Streptococcus)
Genes are placed on KEGG's reference pathway by orthology. The organism may not use every step.
Only part of this genome's gene assignments is listed here.
Class: Genetic Information Processing > Translation

## Reactions
- L-Tyrosine => L-Tyrosyl-tRNA(Tyr). ATP + L-Tyrosine + tRNA(Tyr) <=> AMP + Diphosphate + L-Tyrosyl-tRNA(Tyr) (R02918, EC 6.1.1.1). Catalysed by tyrosyl-tRNA synthetase: L897_00650.
- L-Alanine => L-Alanyl-tRNA. ATP + L-Alanine + tRNA(Ala) <=> AMP + Diphosphate + L-Alanyl-tRNA (R03038, EC 6.1.1.7). Catalysed by alanyl-tRNA synthetase: alaS (L897_05645).
- L-Arginine => L-Arginyl-tRNA(Arg). ATP + L-Arginine + tRNA(Arg) <=> AMP + Diphosphate + L-Arginyl-tRNA(Arg) (R03646, EC 6.1.1.19). Catalysed by arginyl-tRNA synthetase: L897_08995.
- L-Asparagine => L-Asparaginyl-tRNA(Asn). ATP + L-Asparagine + tRNA(Asn) <=> AMP + Diphosphate + L-Asparaginyl-tRNA(Asn) (R03648, EC 6.1.1.22). Catalysed by asparaginyl-tRNA synthetase: L897_02540, asnC (L897_02890).
- L-Asparaginyl-tRNA(Asn) => L-Aspartyl-tRNA(Asn). L-Asparaginyl-tRNA(Asn) + L-Glutamate + Orthophosphate + ADP <=> L-Aspartyl-tRNA(Asn) + L-Glutamine + ATP + H2O (R04212, EC 6.3.5.6). Catalysed by aspartyl-tRNA(Asn)/glutamyl-tRNA(Gln) amidotransferase subunit A: gatA (L897_07275); aspartyl-tRNA(Asn)/glutamyl-tRNA(Gln) amidotransferase subunit B: L897_07270; aspartyl-tRNA(Asn)/glutamyl-tRNA(Gln) amidotransferase subunit C: L897_07280.
- L-Cysteine => L-Cysteinyl-tRNA(Cys). ATP + L-Cysteine + tRNA(Cys) <=> AMP + Diphosphate + L-Cysteinyl-tRNA(Cys) (R03650, EC 6.1.1.16). Catalysed by cysteinyl-tRNA synthetase: L897_08300.
- L-Glutamate => L-Glutamyl-tRNA(Gln). ATP + L-Glutamate + tRNA(Gln) <=> AMP + Diphosphate + L-Glutamyl-tRNA(Gln) (R03651, EC 6.1.1.24). Catalysed by nondiscriminating glutamyl-tRNA synthetase: L897_01170.
- Glutaminyl-tRNA => L-Glutamyl-tRNA(Gln). Glutaminyl-tRNA + L-Glutamate + Orthophosphate + ADP <=> L-Glutamyl-tRNA(Gln) + L-Glutamine + ATP + H2O (R03905, EC 6.3.5.7). Catalysed by aspartyl-tRNA(Asn)/glutamyl-tRNA(Gln) amidotransferase subunit A: gatA; aspartyl-tRNA(Asn)/glutamyl-tRNA(Gln) amidotransferase subunit B: L897_07270; aspartyl-tRNA(Asn)/glutamyl-tRNA(Gln) amidotransferase subunit C: L897_07280.
- Glycine => Glycyl-tRNA(Gly). ATP + Glycine + tRNA(Gly) <=> AMP + Diphosphate + Glycyl-tRNA(Gly) (R03654, EC 6.1.1.14). Catalysed by glycyl-tRNA synthetase alpha chain: glyQ (L897_06935); glycyl-tRNA synthetase beta chain: L897_06930.
- L-Histidine => L-Histidyl-tRNA(His). ATP + L-Histidine + tRNA(His) <=> AMP + Diphosphate + L-Histidyl-tRNA(His) (R03655, EC 6.1.1.21). Catalysed by histidyl-tRNA synthetase: L897_09025.
- L-Isoleucine => L-Isoleucyl-tRNA(Ile). ATP + L-Isoleucine + tRNA(Ile) <=> AMP + Diphosphate + L-Isoleucyl-tRNA(Ile) (R03656, EC 6.1.1.5). Catalysed by isoleucyl-tRNA synthetase: ileS (L897_06205).
- L-Leucine => L-Leucyl-tRNA. ATP + L-Leucine + tRNA(Leu) <=> AMP + Diphosphate + L-Leucyl-tRNA (R03657, EC 6.1.1.4). Catalysed by leucyl-tRNA synthetase: L897_00975.
- L-Lysine => L-Lysyl-tRNA. ATP + L-Lysine + tRNA(Lys) <=> AMP + Diphosphate + L-Lysyl-tRNA (R03658, EC 6.1.1.6). Catalysed by lysyl-tRNA synthetase, class II: lysS (L897_02675).
- L-Methionine => L-Methionyl-tRNA. ATP + L-Methionine + tRNA(Met) <=> AMP + Diphosphate + L-Methionyl-tRNA (R03659, EC 6.1.1.10). Catalysed by methionyl-tRNA synthetase: L897_01875.
- L-Methionyl-tRNA + 10-Formyltetrahydrofolate <=> Tetrahydrofolate + N-Formylmethionyl-tRNA (R03940, EC 2.1.2.9). Catalysed by methionyl-tRNA formyltransferase: L897_06700.
- L-Phenylalanine => L-Phenylalanyl-tRNA(Phe). ATP + L-Phenylalanine + tRNA(Phe) <=> AMP + Diphosphate + L-Phenylalanyl-tRNA(Phe) (R03660, EC 6.1.1.20). Catalysed by phenylalanyl-tRNA synthetase alpha chain: pheS (L897_03120); phenylalanyl-tRNA synthetase beta chain: L897_03125.
- L-Proline => L-Prolyl-tRNA(Pro). ATP + L-Proline + tRNA(Pro) <=> AMP + Diphosphate + L-Prolyl-tRNA(Pro) (R03661, EC 6.1.1.15). Catalysed by prolyl-tRNA synthetase: L897_08385.
- L-Serine => L-Seryl-tRNA(Ser). ATP + L-Serine + tRNA(Ser) <=> AMP + Diphosphate + L-Seryl-tRNA(Ser) (R03662, EC 6.1.1.11). Catalysed by seryl-tRNA synthetase: L897_07155.
- L-Threonine => L-Threonyl-tRNA(Thr). ATP + L-Threonine + tRNA(Thr) <=> AMP + Diphosphate + L-Threonyl-tRNA(Thr) (R03663, EC 6.1.1.3). Catalysed by threonyl-tRNA synthetase: L897_02330.
- L-Tryptophan => L-Tryptophanyl-tRNA(Trp). ATP + L-Tryptophan + tRNA(Trp) <=> AMP + Diphosphate + L-Tryptophanyl-tRNA(Trp) (R03664, EC 6.1.1.2). Catalysed by tryptophanyl-tRNA synthetase: L897_09225.
- L-Valine => L-Valyl-tRNA(Val). ATP + L-Valine + tRNA(Val) <=> AMP + Diphosphate + L-Valyl-tRNA(Val) (R03665, EC 6.1.1.9). Catalysed by valyl-tRNA synthetase: L897_06420.
- L-Aspartate => L-Aspartyl-tRNA(Asp). tRNA(Asp) + L-Aspartate + ATP <=> L-Aspartyl-tRNA(Asp) + Diphosphate + AMP (R05577, EC 6.1.1.12). Catalysed by aspartyl-tRNA synthetase: L897_09020.
- L-Glutamate => L-Glutamyl-tRNA(Glu). tRNA(Glu) + L-Glutamate + ATP <=> L-Glutamyl-tRNA(Glu) + Diphosphate + AMP (R05578, EC 6.1.1.24). Catalysed by nondiscriminating glutamyl-tRNA synthetase: L897_01170.
- L-Serine => L-Seryl-tRNA(Sec). ATP + L-Serine + tRNA(Sec) <=> AMP + Diphosphate + L-Seryl-tRNA(Sec) (R08218, EC 6.1.1.11). Catalysed by seryl-tRNA synthetase: L897_07155.

## Other genes on the map
- L897_08785: tRNA Cys [K14222]
- L897_00600: tRNA His [K14226]
- L897_00230: tRNA-Phe [K14231]
- L897_00595: tRNA Trp [K14235]
